A KEGG organism pathway
Organism: Shouchella lehensis (Prokaryotes > Bacteria > Bacilli > Shouchella)
Derived from the reference map by orthology, which does not show that the pathway is active here.

Reaction sequence 1:
(1) Sulfate => Adenylyl sulfate. ATP + Sulfate <=> Diphosphate + Adenylyl sulfate (R00529, EC 2.7.7.4). Catalysed by sulfate adenylyltransferase: BleG1_0794.
(2) Adenylyl sulfate => 3'-Phosphoadenylyl sulfate. ATP + Adenylyl sulfate <=> ADP + 3'-Phosphoadenylyl sulfate (R00509, EC 2.7.1.25). Catalysed by adenylylsulfate kinase: BleG1_0795.
(3) 3'-Phosphoadenylyl sulfate => Sulfite. Thioredoxin + 3'-Phosphoadenylyl sulfate <=> Thioredoxin disulfide + Sulfite + Adenosine 3',5'-bisphosphate (R02021, EC 1.8.4.8). Catalysed by phosphoadenosine phosphosulfate reductase: BleG1_0793.
(4) Sulfite => Hydrogen sulfide. Hydrogen sulfide + 3 NADP+ + 3 H2O <=> Sulfite + 3 NADPH + 3 H+ (R00858, EC 1.8.1.2). Catalysed by sulfite reductase (NADPH) flavoprotein alpha-component: BleG1_0799; sulfite reductase (NADPH) hemoprotein beta-component: BleG1_0800.

Further reactions:
- Hydrogen sulfide => L-Cysteine. O-Acetyl-L-serine + Hydrogen sulfide <=> L-Cysteine + Acetate (R00897, EC 2.5.1.47). Catalysed by cysteine synthase: BleG1_2775, BleG1_4096.

Other genes on the map:
- BleG1_0514: hypothetical protein [K16937; EC 1.8.5.2]
- BleG1_3569: hypothetical protein [K16937; EC 1.8.5.2]

The pathway described above: Sulfur cycle - Shouchella lehensis
KEGG pathway ble01320
Class: Pathway map

Sulfur is one of the six most common chemical elements CHNOPS that constitute living organisms. This map shows a biogeochemical cycle of sulfur compounds and how different microorganisms are responsible for chemical transformations under different environments including atmospheric, hydrospheric and lithospheric environments. Details of chemical reactions and responsible enzymes are shown in map00920 for Sulfur metabolism. Here chemical transformations are represented by KEGG modules, including sulfur reduction from elemental sulfur to hydrogen sulfide by sulfur-reducing bacteria and archaea, sulfide oxidation from hydrogen sulfide to elemental sulfur by sulfur-oxidizing phototrophs, sulfur oxidataion from thiosulfate to sulfate by sulfur-oxidizing chemotrophs, dissimilatory sulfate reduction by sulfate-reducing bacteria and archaea, and assimilatory sulfate reduction by both prokaryotes and eukaryotes excluding animals.

Modules complete in this genome:
- Cysteine biosynthesis, serine => cysteine (M00021)
- Assimilatory sulfate reduction, sulfate => H2S (M00176)
